beta-Alanine metabolism in Staphylococcus aureus Bmb9393
Subsystem of 1321369.3 (emmamglass/PATHGENN), a genome-scale metabolic model of Staphylococcus aureus Bmb9393. It holds 6 reactions and 7 genes.
The model file names no subsystems; reactions are grouped by the subsystem or pathway that their identifiers have in BiGG, VMH, KEGG or MetaCyc, so a group may be only a fragment of its pathway.
Identifiers like dex:HWD60_13890 are KEGG genes, often of other species, which seem to stand in for this genome's matching genes.

1. 3-Hydroxypropionyl-CoA hydro-lyase, EC 4.2.1.116, 4.2.1.17
   3-Hydroxypropanoyl-CoA <-> Acrylyl-CoA + H2O  (cytosol)
   Genes: dex:HWD60_13890

2. 3-aminopropanal:NAD+ oxidoreductase, EC 1.2.1.-, 1.2.1.19, 1.2.1.3
   3-Aminopropanal + H2O + NAD <-> NADH + 2 H+ + beta-Alanine  (cytosol)
   Genes: sau:SA1924 or sar:SAR0169 or sam:MW1861

3. 3-Aminopropanoate:2-oxoglutarate aminotransferase, EC 2.6.1.19, 2.6.1.55
   beta-Alanine + 2-Oxoglutarate <-> 3-Oxopropanoate + L-Glutamate  (cytosol)
   Genes: sar:SAR2682

4. 3-Oxopropanoate:NADP+ oxidoreductase, EC 1.2.1.15
   H2O + NADP + 3-Oxopropanoate -> NADPH + 2 H+ + Malonate  (cytosol)

5. Pantoate:Beta-Alanine Ligase (Amp-Forming), EC 6.3.2.1
   ATP + beta-Alanine + Pantoate -> PPi + AMP + 2 H+ + PAN  (cytosol)
   Genes: sar:SAR2676

6. L-Aspartate 1-Carboxy-Lyase (Beta-Alanine-Forming), EC 4.1.1.11, 4.1.1.15
   L-Aspartate + H+ -> beta-Alanine + CO2  (cytosol)
   Genes: sau:SA2390

Genes: sar:SAR2682, dex:HWD60_13890, sar:SAR2676, sau:SA1924, sar:SAR0169, sam:MW1861, sau:SA2390